Glutathione metabolism - Wolbachia endosymbiont of Cimex lectularius
KEGG pathway wcl00480
Organism: Wolbachia endosymbiont of Cimex lectularius (Prokaryotes > Bacteria > Alphaproteobacteria > Wolbachia)
Derived from the reference map by orthology, which does not show that the pathway is active here.
Class: Metabolism > Metabolism of other amino acids

[Glutathione biosynthesis, glutamate => glutathione (module M00118, complete in this genome)]
1. L-Glutamate => gamma-L-Glutamyl-L-cysteine. ATP + L-Glutamate + L-Cysteine <=> ADP + Orthophosphate + gamma-L-Glutamyl-L-cysteine (R00894, EC 6.3.2.2). Catalysed by glutamate---cysteine ligase: gshA (WCLE_00900).
2. gamma-L-Glutamyl-L-cysteine => Glutathione. ATP + gamma-L-Glutamyl-L-cysteine + Glycine <=> ADP + Orthophosphate + Glutathione (R00497, EC 6.3.2.3). Catalysed by glutathione synthase: gshB (WCLE_011490).

[Further reactions]
* Cys-Gly => Glycine + L-Cysteine. Cys-Gly + H2O <=> L-Cysteine + Glycine (R00899, EC 3.4.11.1). Catalysed by leucyl aminopeptidase: pepA (WCLE_010960).
* RX + Glutathione => R-S-Glutathione. RX + Glutathione <=> Halide + R-S-Glutathione (R03522, EC 2.5.1.18). Catalysed by glutathione S-transferase: sspA (WCLE_00260).
* R-S-Cysteinylglycine => S-Substituted L-cysteine + Glycine. R-S-Cysteinylglycine + H2O <=> S-Substituted L-cysteine + Glycine (R04951, EC 3.4.11.1). Catalysed by leucyl aminopeptidase: pepA.
* NADP+ => NADPH. Isocitrate + NADP+ <=> 2-Oxoglutarate + CO2 + NADPH + H+ (R00267, EC 1.1.1.42). Catalysed by isocitrate dehydrogenase: icd (WCLE_001150).

[Modules complete in this genome]
* Glutathione biosynthesis, glutamate => glutathione (M00118)
